One subsystem of Rectum.out.p_ctg.gfa.seq.fa.len.circular.fa.137 (ParkinsonLab/ChickenGIT_modeling), a genome-scale metabolic model of an organism or community that the file does not name: 7 reactions and 1 gene.

1. AMP:diphosphate phospho-D-ribosyltransferase, EC 2.4.2.8
   PRPP + Adenine -> H+ + AMP + PPi  (cytosol)
   Genes: Rectum_out_p_ctg_gfa_seq_fa_len_circular_1086272_1086790
   KEGG R00190; MetaNetX MNXR95482

2. IMP:diphosphate phospho-D-ribosyltransferase, EC 2.4.2.8
   PRPP + HYXN -> H+ + PPi + IMP  (cytosol)
   Genes: Rectum_out_p_ctg_gfa_seq_fa_len_circular_1086272_1086790
   KEGG R01132; MetaNetX MNXR100752

3. GMP:diphosphate 5-phospho-alpha-D-ribosyltransferase, EC 2.4.2.8
   PRPP + Guanine -> H+ + PPi + GMP  (cytosol)
   Genes: Rectum_out_p_ctg_gfa_seq_fa_len_circular_1086272_1086790
   KEGG R01229; MetaNetX MNXR100409

4. XMP:pyrophosphate phosphoribosyltransferase, EC 2.4.2.8
   PRPP + XAN -> H+ + PPi + XMP  (cytosol)
   Genes: Rectum_out_p_ctg_gfa_seq_fa_len_circular_1086272_1086790
   KEGG R02142; MetaNetX MNXR105243

5. 6-thioinosine 5'-monophosphate:diphosphate phospho-D-ribosyltransferase, EC 2.4.2.8
   PRPP + Mercaptopurine <-> PPi + 6-Thioinosine 5'-monophosphate  (cytosol)
   Genes: Rectum_out_p_ctg_gfa_seq_fa_len_circular_1086272_1086790
   KEGG R08237; MetaNetX MNXR95099

6. 6-methylthiopurine 5'-monophosphate ribonucleotide:diphosphate phospho-D-ribosyltransferase, EC 2.4.2.8
   PRPP + 6-Methylmercaptopurine -> PPi + 6-Methylthioinosine-5'-monophosphate  (cytosol)
   Genes: Rectum_out_p_ctg_gfa_seq_fa_len_circular_1086272_1086790
   KEGG R08238; MetaNetX MNXR111796

7. 6-thioguanosine monophosphate:diphosphate phospho-D-ribosyltransferase, EC 2.4.2.8
   PRPP + Thioguanine <-> PPi + 6-Thioguanosine monophosphate  (cytosol)
   Genes: Rectum_out_p_ctg_gfa_seq_fa_len_circular_1086272_1086790
   KEGG R08245; MetaNetX MNXR104799

Subsystem: adenine salvage